A KEGG organism pathway
Organism: Yersinia pseudotuberculosis EP2/+ (Prokaryotes > Bacteria > Enterobacteria > Yersinia)
Derived from the reference map by orthology, which does not show that the pathway is active here.

[Reactions]
  5-Fluoromuconolactone => 2-Maleylacetate. 5-Fluoromuconolactone + H2O <=> 2-Maleylacetate + Hydrofluoric acid (R08120, EC 3.1.1.45). Catalysed by carboxymethylenebutenolidase: BZ20_1875.
  4-Fluoromuconolactone => 2-Maleylacetate. 4-Fluoromuconolactone + H2O <=> 2-Maleylacetate + Hydrofluoric acid (R08121, EC 3.1.1.45). Catalysed by carboxymethylenebutenolidase: BZ20_1875.

This pathway is Fluorobenzoate degradation - Yersinia pseudotuberculosis EP2/+.
KEGG pathway ypr00364
Class: Metabolism > Xenobiotics biodegradation and metabolism
